Methane metabolism - Thauera sp. JM12B12
KEGG pathway thaj00680
Organism: Thauera sp. JM12B12 (Prokaryotes > Bacteria > Betaproteobacteria > Thauera)
Derived from the reference map by orthology, which does not show that the pathway is active here.
Only part of this genome's gene assignments is listed here.
Class: Metabolism > Energy metabolism

Methane is metabolized principally by methanotrophs and methanogens in the global carbon cycle. Methanotrophs consume methane as the only source of carbon, while methanogens produce methane as a metabolic byproduct. Methylotrophs, which are microorganisms that can obtain energy for growth by oxidizing one-carbon compounds, such as methanol and methane, are situated between methanotrophs and methanogens. Methanogens can obtain energy for growth by converting a limited number of substrates to methane under anaerobic conditions. Three types of methanogenic pathways are known: CO2 to methane, methanol to methane, and acetate to methane. Methanogens use 2-mercaptoethanesulfonate (CoM; coenzyme M) as the terminal methyl carrier in methanogenesis and have four enzymes for CoM biosynthesis. Coenzyme B-Coenzyme M heterodisulfide reductase (Hdr), requiring for the final reaction steps of methanogenic pathway, is divided into two types: cytoplasmic HdrABC in most methanogens and membrane-bound HdrED in Methanosarcina species. In methanotrophs and methyltrophs methane is oxidized to form formaldehyde, which is at the diverging point for further oxidation to CO2 for energy source and assimilation for biosynthesis. There are three pathways that convert formaldehyde to C2 or C3 compounds: serine pathway, ribulose monophosphate pathway, and xylulose monophosphate pathway. The first two pathways are found in prokaryotes and the third is found in yeast. As a special case of methylotrophs, various amines can be used as carbon sources in trimethylamine metabolism.

## Reactions
- Formylmethanofuran => 5-Formyl-5,6,7,8-tetrahydromethanopterin. Formylmethanofuran + 5,6,7,8-Tetrahydromethanopterin <=> Methanofuran + 5-Formyl-5,6,7,8-tetrahydromethanopterin (R03390, EC 2.3.1.101). Catalysed by formylmethanofuran--tetrahydromethanopterin N-formyltransferase: fhcD (AAG895_13005).
- O-Phospho-L-serine => L-Serine. O-Phospho-L-serine + H2O <=> L-Serine + Orthophosphate (R00582, EC 3.1.3.3). Catalysed by phosphoserine / homoserine phosphotransferase: thrH (AAG895_01810).
- Formate => CO2. Formate + NAD+ <=> H+ + CO2 + NADH (R00519, EC 1.17.1.9). Catalysed by formate dehydrogenase beta subunit: AAG895_12945.
